RA10 (SystemsBioinformatics/pub-data): CDP-diacylglycerol biosynthesis II
Organism: Pseudomonas putida KT2440
4 reactions and 4 genes.

1. glycerol-3-phosphate dehydrogenase (GLYC3PDEHYDROGBIOSYN-RXN), EC 1.1.1.94
   glycerone phosphate + NADH-P-OR-NOP + H+ → sn-glycerol 3-phosphate + NAD(P)+  (system)
   Genes: PP_4169

2. acyl-acp:sn-glycerol-3-phosphate 1-O-acyltransferase;glycerol 3-phosphate acyltransferase (RXN-10462), EC 2.3.1.15
   Acyl-[acyl-carrier protein] + sn-glycerol 3-phosphate → Acyl carrier protein + ACYL-SN-GLYCEROL-3P  (system)
   Genes: PP_1520

3. lysophosphatidate acyltransferase;1-acylglycerol-3-phosphate acyltransferase;acyl-[acp]:1-acyl-sn-glycerol-3-phosphate 2-O-acyltransferase;1-acyl-sn-gylcerol-3-phosphate acyl transferase (1-ACYLGLYCEROL-3-P-ACYLTRANSFER-RXN), EC 2.3.1.51
   Acyl-[acyl-carrier protein] + ACYL-SN-GLYCEROL-3P → Acyl carrier protein + 1-acyl-2-hexadecenoyl-sn-glycero-3-phosphate  (system)
   Genes: PP_1844

4. phosphatidate cytidylyltransferase;CDP-diacylglycerol synthase;CTP:phosphatidate cytidyltransferase (CDPDIGLYSYN-RXN), EC 2.7.7.41
   CTP + 1-acyl-2-hexadecenoyl-sn-glycero-3-phosphate + H+ → CDP-DAG + diphosphate  (system)
   Genes: PP_1596